Phosphonate and phosphinate metabolism in Providencia alcalifaciens
Subsystem of 126385.6 (emmamglass/ProbioticsAndWomensHealth), a genome-scale metabolic model of Providencia alcalifaciens. It holds 3 reactions and 3 genes.
The model file names no subsystems; reactions are grouped by the subsystem or pathway that their identifiers have in BiGG, VMH, KEGG or MetaCyc, so a group may be only a fragment of its pathway.
Gene identifiers with a prefix, such as pala:CO695_06440, appear to be sequence matches in KEGG and can belong to other species.

reaction | equation | compartment | EC | gene rule | PMID
(2-Aminoethyl)phosphonate:pyruvate aminotransferase | Ciliatine + Pyruvate <=> L-Alanine + Phosphonoacetaldehyde | cytosol | 2.6.1.37 | pala:CO695_06440 | -
2-Phosphonoacetaldehyde phosphonohydrolase | Phosphonoacetaldehyde + H2O => Phosphate + H+ + Acetaldehyde | cytosol | 3.11.1.1 | pala:CO695_06445 | -
acetyl-CoA:demethylphosphinothricin N-acetyltransferase | Demethylphosphinothricin + Acetyl-CoA <=> N-Adpt + CoA + H+ | cytosol | 2.3.1.-, 2.3.1.183 | vcy:IX92_06020 | -